A KEGG organism pathway
Organism: Burkholderia thailandensis 2002721643 (Prokaryotes > Bacteria > Betaproteobacteria > Burkholderia)
Derived from the reference map by orthology, which does not show that the pathway is active here.

[Reaction sequence 1 (genes listed for only part of it)]
1. L-Glutamate => 4-Aminobutanoate. Reaction R00261. No gene is listed for this step.
2. 4-Aminobutanoate <=> Succinate semialdehyde. 4-Aminobutanoate + 2-Oxoglutarate <=> Succinate semialdehyde + L-Glutamate (R01648, EC 2.6.1.19). Catalysed by 4-aminobutyrate aminotransferase: gabT (BG87_4857).
3. Succinate semialdehyde => Succinate. Succinate semialdehyde + NAD+ + H2O <=> Succinate + NADH + H+ (R00713, EC 1.2.1.16). Catalysed by succinate-semialdehyde dehydrogenase / glutarate-semialdehyde dehydrogenase: gabD (BG87_4858). Alternatively: Succinate semialdehyde + NADP+ + H2O <=> Succinate + NADPH + H+ (R00714, EC 1.2.1.16, 1.2.1.79). Catalysed by succinate-semialdehyde dehydrogenase / glutarate-semialdehyde dehydrogenase: gabD.

[Further reactions]
  L-Glutamate <=> Ammonia + 2-Oxoglutarate. L-Glutamate + NAD+ + H2O <=> 2-Oxoglutarate + Ammonia + NADH + H+ (R00243, EC 1.4.1.3). Catalysed by glutamate dehydrogenase (NAD(P)+): BG87_1114.
  L-Glutamate <=> Ammonia + 2-Oxoglutarate. L-Glutamate + NADP+ + H2O <=> 2-Oxoglutarate + Ammonia + NADPH + H+ (R00248, EC 1.4.1.13, 1.4.1.3). Catalysed by glutamate dehydrogenase (NAD(P)+): BG87_1114; glutamate synthase (NADPH) large chain: BG87_873; glutamate synthase (NADPH) small chain: gltD (BG87_874).
  L-Glutamine + 2-Oxoglutarate => L-Glutamate. 2 L-Glutamate + NADP+ <=> L-Glutamine + 2-Oxoglutarate + NADPH + H+ (R00114, EC 1.4.1.13). Catalysed by glutamate synthase (NADPH) large chain: BG87_873; glutamate synthase (NADPH) small chain: gltD.
  L-Glutamate => L-Glutamine. ATP + L-Glutamate + Ammonia <=> ADP + Orthophosphate + L-Glutamine (R00253, EC 6.3.1.2). Catalysed by glutamine synthetase: BG87_1733, glnA (BG87_1749), BG87_4686.
  L-Glutamine => Ammonia + L-Glutamate. L-Glutamine + H2O <=> L-Glutamate + Ammonia (R00256, EC 3.5.1.2, 6.3.5.5). Catalysed by glutaminase: glsA (BG87_4531); carbamoyl-phosphate synthase large subunit: carB (BG87_2678); carbamoyl-phosphate synthase small subunit: carA (BG87_2680).
  L-Glutamine => Carbamoyl phosphate. 2 ATP + L-Glutamine + HCO3- + H2O <=> 2 ADP + Orthophosphate + L-Glutamate + Carbamoyl phosphate (R00575, EC 6.3.5.5). Catalysed by carbamoyl-phosphate synthase large subunit: carB; carbamoyl-phosphate synthase small subunit: carA.
  L-Glutamine => D-Glucosamine 6-phosphate. L-Glutamine + D-Fructose 6-phosphate <=> L-Glutamate + D-Glucosamine 6-phosphate (R00768, EC 2.6.1.16). Catalysed by glutamine---fructose-6-phosphate transaminase (isomerizing): glmS (BG87_251), glmS (BG87_5472), BG87_95.
  L-Glutamine => 5-Phosphoribosylamine. 5-Phosphoribosylamine + Diphosphate + L-Glutamate <=> L-Glutamine + 5-Phospho-alpha-D-ribose 1-diphosphate + H2O (R01072, EC 2.4.2.14). Catalysed by amidophosphoribosyltransferase: purF (BG87_3433).
  (S)-1-Pyrroline-5-carboxylate <=> L-Glutamate. (S)-1-Pyrroline-5-carboxylate + NAD+ + 2 H2O <=> L-Glutamate + NADH + H+ (R00707, EC 1.2.1.88). Catalysed by RHH-type transcriptional regulator, proline utilization regulon repressor / proline dehydrogenase / delta 1-pyrroline-5-carboxylate dehydrogenase: BG87_586.
  (S)-1-Pyrroline-5-carboxylate <=> L-Glutamate. (S)-1-Pyrroline-5-carboxylate + NADP+ + 2 H2O <=> L-Glutamate + NADPH + H+ (R00708, EC 1.2.1.88). Catalysed by RHH-type transcriptional regulator, proline utilization regulon repressor / proline dehydrogenase / delta 1-pyrroline-5-carboxylate dehydrogenase: BG87_586.
  L-Alanine <=> Pyruvate. L-Alanine + 2-Oxoglutarate <=> Pyruvate + L-Glutamate (R00258, EC 2.6.1.2). Catalysed by alanine-synthesizing transaminase: BG87_2098.
  Pyruvate => L-Alanine. L-Alanine + NAD+ + H2O <=> Pyruvate + Ammonia + NADH + H+ (R00396, EC 1.4.1.1). Catalysed by alanine dehydrogenase: ald (BG87_3665).
  L-Aspartate => Oxaloacetate. L-Aspartate + H2O + Oxygen <=> Oxaloacetate + Ammonia + Hydrogen peroxide (R00357, EC 1.4.3.16). Catalysed by L-aspartate oxidase: nadB (BG87_3117).
  L-Asparagine => L-Aspartate. L-Asparagine + H2O <=> L-Aspartate + Ammonia (R00485, EC 3.5.1.1). Catalysed by L-asparaginase: BG87_2070; L-asparaginase / beta-aspartyl-peptidase: BG87_3855.
  L-Aspartate <=> L-Asparagine. ATP + L-Aspartate + L-Glutamine + H2O <=> AMP + Diphosphate + L-Asparagine + L-Glutamate (R00578, EC 6.3.5.4). Catalysed by asparagine synthase (glutamine-hydrolysing): asnB (BG87_4493), asnB (BG87_5357).
  L-Aspartate => N6-(1,2-Dicarboxyethyl)-AMP. GTP + IMP + L-Aspartate <=> GDP + Orthophosphate + N6-(1,2-Dicarboxyethyl)-AMP (R01135, EC 6.3.4.4). Catalysed by adenylosuccinate synthase: purA (BG87_2145), BG87_4742.
  N6-(1,2-Dicarboxyethyl)-AMP => Fumarate. N6-(1,2-Dicarboxyethyl)-AMP <=> Fumarate + AMP (R01083, EC 4.3.2.2). Catalysed by adenylosuccinate lyase: purB (BG87_1111).
  L-Aspartate => N-Carbamoyl-L-aspartate. Carbamoyl phosphate + L-Aspartate <=> Orthophosphate + N-Carbamoyl-L-aspartate (R01397, EC 2.1.3.2). Catalysed by aspartate carbamoyltransferase catalytic subunit: pyrB (BG87_1364), pyrB (BG87_3946).
  L-Aspartate => N-(L-Arginino)succinate. ATP + L-Citrulline + L-Aspartate <=> AMP + Diphosphate + N-(L-Arginino)succinate (R01954, EC 6.3.4.5). Catalysed by argininosuccinate synthase: argG (BG87_261).
  N-(L-Arginino)succinate => Fumarate. N-(L-Arginino)succinate <=> Fumarate + L-Arginine (R01086, EC 4.3.2.1). Catalysed by argininosuccinate lyase: BG87_1880, argH (BG87_3034).

[Compounds on the reference map, across all species]
Ammonia; Pyruvate; L-Glutamate; 2-Oxoglutarate; Oxaloacetate; L-Alanine; Succinate; L-Aspartate; L-Glutamine; Fumarate; L-Asparagine; Citrate; Carbamoyl phosphate; Succinate semialdehyde; 4-Aminobutanoate; D-Glucosamine 6-phosphate; D-Aspartate; N-Carbamoyl-L-aspartate; 2-Oxoglutaramate; N-Acetyl-L-aspartate; 2-Oxosuccinamate; 5-Phosphoribosylamine; N-(L-Arginino)succinate; N6-(1,2-Dicarboxyethyl)-AMP; (S)-1-Pyrroline-5-carboxylate; N-Acetylaspartylglutamate; beta-Citryl-L-glutamate; N-Acetylaspartylglutamylglutamate

This pathway is Alanine, aspartate and glutamate metabolism - Burkholderia thailandensis 2002721643.
KEGG pathway bthl00250
Class: Metabolism > Amino acid metabolism

[Related pathways]
  Glycolysis / Gluconeogenesis; Citrate cycle (TCA cycle); Arginine biosynthesis; Purine metabolism; Pyrimidine metabolism; Glycine, serine and threonine metabolism; Monobactam biosynthesis; Lysine biosynthesis; Arginine and proline metabolism; Histidine metabolism; beta-Alanine metabolism; Cyanoamino acid metabolism; D-Amino acid metabolism; Glutathione metabolism; Amino sugar and nucleotide sugar metabolism; Pyruvate metabolism; Glyoxylate and dicarboxylate metabolism; Butanoate metabolism; C5-Branched dibasic acid metabolism; Nicotinate and nicotinamide metabolism; Pantothenate and CoA biosynthesis; Porphyrin metabolism; Nitrogen metabolism
